Pyrimidine metabolism in Shewanella baltica
Subsystem of Shewanella_baltica_S14_bc11__testmultiplegenomes_RAST_fbamodel_SEED_model (TheMEMOLab/SalmonMicrobialGenomeAtlas_SMGA), a genome-scale metabolic model of Shewanella baltica. It holds 69 reactions and 36 genes.
The model file names no subsystems; reactions are grouped by the subsystem or pathway that their identifiers have in BiGG, VMH, KEGG or MetaCyc, so a group may be only a fragment of its pathway.

- ATP + CMP + H+ <-> ADP + CDP in the cytosol_0. ATP:CMP phosphotransferase (EC 2.7.4.14, 2.7.4.25), encoded by Shewanella_baltica_S14_bc11__testmultiplegenomes.RAST.CDS.2316.
- H2O + CDP -> Phosphate + CMP + 2 H+ in the cytosol_0. CDP phosphohydrolase (EC 3.6.1.5, 3.6.1.6), encoded by Shewanella_baltica_S14_bc11__testmultiplegenomes.RAST.CDS.43.
- CDP + trdrd -> H2O + dCDP + trdox in the cytosol_0. 2'-Deoxycytidine diphosphate:oxidized-thioredoxin 2'-oxidoreductase (EC 1.17.4.1), encoded by Shewanella_baltica_S14_bc11__testmultiplegenomes.RAST.CDS.2329 or Shewanella_baltica_S14_bc11__testmultiplegenomes.RAST.CDS.2328.
- ATP + dCDP <-> ADP + dCTP in the cytosol_0. ATP dCDP phosphotransferase (EC 2.7.4.6), encoded by Shewanella_baltica_S14_bc11__testmultiplegenomes.RAST.CDS.2426.
- dCTP + Cytidine <-> CMP + H+ + dCDP in the cytosol_0. dCTP:cytidine 5'-phosphotransferase (EC 2.7.1.48), encoded by Shewanella_baltica_S14_bc11__testmultiplegenomes.RAST.CDS.2512.
- ATP + H+ + dCMP <-> ADP + dCDP in the cytosol_0. ATP dCMP phosphotransferase (EC 2.7.4.14, 2.7.4.25), encoded by Shewanella_baltica_S14_bc11__testmultiplegenomes.RAST.CDS.2316.
- H+ + UMP + dCDP -> Uridine + dCTP in the cytosol_0. dCTP:uridine 5'-phosphotransferase (EC 2.7.1.48), encoded by Shewanella_baltica_S14_bc11__testmultiplegenomes.RAST.CDS.2512.
- dATP + Uridine <-> H+ + UMP + dADP in the cytosol_0. dATP:uridine 5'-phosphotransferase (EC 2.7.1.48), encoded by Shewanella_baltica_S14_bc11__testmultiplegenomes.RAST.CDS.2512.
- H2O + UMP -> Phosphate + Uridine in the cytosol_0. Uridine 5'-monophosphate phosphohydrolase (EC 3.1.3.5), encoded by (Shewanella_baltica_S14_bc11__testmultiplegenomes.RAST.CDS.2668 or Shewanella_baltica_S14_bc11__testmultiplegenomes.RAST.CDS.1196) or (Shewanella_baltica_S14_bc11__testmultiplegenomes.RAST.CDS.1783 or Shewanella_baltica_S14_bc11__testmultiplegenomes.RAST.CDS.3160) or Shewanella_baltica_S14_bc11__testmultiplegenomes.RAST.CDS.1196.
- Uridine + TTP -> H+ + UMP + dTDP in the cytosol_0. dTTP:uridine 5'-phosphotransferase (EC 2.7.1.48), encoded by Shewanella_baltica_S14_bc11__testmultiplegenomes.RAST.CDS.2512.
- dGTP + Uridine <-> H+ + UMP + dGDP in the cytosol_0. dGTP:uridine 5'-phosphotransferase (EC 2.7.1.48), encoded by Shewanella_baltica_S14_bc11__testmultiplegenomes.RAST.CDS.2512.
- ATP + H+ + UMP <-> ADP + UDP in the cytosol_0. ATP UMP phosphotransferase (EC 2.7.4.14, 2.7.4.22, 2.7.4.4), encoded by Shewanella_baltica_S14_bc11__testmultiplegenomes.RAST.CDS.3069.
- H+ + UMP + dUDP -> Uridine + dUTP in the cytosol_0. dUTP:uridine 5'-phosphotransferase (EC 2.7.1.48), encoded by Shewanella_baltica_S14_bc11__testmultiplegenomes.RAST.CDS.2512.
- UTP + Uridine -> UDP + H+ + UMP in the cytosol_0. UTP:uridine 5'-phosphotransferase (EC 2.7.1.48), encoded by Shewanella_baltica_S14_bc11__testmultiplegenomes.RAST.CDS.2512.
- H+ + IDP + UMP -> ITP + Uridine in the cytosol_0. ITP:uridine 5'-phosphotransferase (EC 2.7.1.48), encoded by Shewanella_baltica_S14_bc11__testmultiplegenomes.RAST.CDS.2512.
- ITP + Cytidine <-> CMP + H+ + IDP in the cytosol_0. ITP:cytidine 5'-phosphotransferase (EC 2.7.1.48), encoded by Shewanella_baltica_S14_bc11__testmultiplegenomes.RAST.CDS.2512.
- H2O + Uridine <-> Uracil + D-Ribose in the cytosol_0. Uridine ribohydrolase (EC 3.2.2.3, 3.2.2.8), encoded by Shewanella_baltica_S14_bc11__testmultiplegenomes.RAST.CDS.743.
- Uracil + PRPP -> PPi + H+ + UMP in the cytosol_0. UMP diphosphate phospho alpha D ribosyltransferase (EC 2.4.2.9), encoded by Shewanella_baltica_S14_bc11__testmultiplegenomes.RAST.CDS.2762.
- Phosphate + Uridine <-> Uracil + Ribose 1-phosphate in the cytosol_0. Uridine phosphate alpha D ribosyltransferase (EC 2.4.2.2, 2.4.2.3), encoded by Shewanella_baltica_S14_bc11__testmultiplegenomes.RAST.CDS.4099.
- Phosphate + Deoxyuridine <-> Uracil + deoxyribose-1-phosphate in the cytosol_0. deoxyuridine:orthophosphate 2-deoxy-D-ribosyltransferase (EC 2.4.2.1, 2.4.2.23, 2.4.2.3), encoded by Shewanella_baltica_S14_bc11__testmultiplegenomes.RAST.CDS.1110.
- Phosphate + Thymidine <-> Thymine + deoxyribose-1-phosphate in the cytosol_0. thymidine phosphate deoxy alpha D ribosyltransferase (EC 2.4.2.2, 2.4.2.4), encoded by Shewanella_baltica_S14_bc11__testmultiplegenomes.RAST.CDS.1108.
- H2O + Cytidine <-> D-Ribose + Cytosine in the cytosol_0. Cytidine ribohydrolase (EC 3.2.2.3, 3.2.2.8), encoded by Shewanella_baltica_S14_bc11__testmultiplegenomes.RAST.CDS.743.
- H2O + H+ + Cytosine -> NH3 + Uracil in the cytosol_0. Cytosine aminohydrolase (EC 3.5.4.1), encoded by Shewanella_baltica_S14_bc11__testmultiplegenomes.RAST.CDS.3242.
- H2O + CMP <-> ribose-5-phosphate + Cytosine in the cytosol_0. Cytidine 5 monophosphate phosphoribohydrolase (EC 3.2.2.10), encoded by Shewanella_baltica_S14_bc11__testmultiplegenomes.RAST.CDS.1335.
- dUTP + Cytidine <-> CMP + H+ + dUDP in the cytosol_0. dUTP:cytidine 5'-phosphotransferase (EC 2.7.1.48), encoded by Shewanella_baltica_S14_bc11__testmultiplegenomes.RAST.CDS.2512.
- ATP + dUDP <-> ADP + dUTP in the cytosol_0. ATP dUDP phosphotransferase (EC 2.7.4.6), encoded by Shewanella_baltica_S14_bc11__testmultiplegenomes.RAST.CDS.2426.
- H2O + dUTP -> PPi + 2 H+ + dUMP in the cytosol_0. dUTP nucleotidohydrolase (EC 3.6.1.19, 3.6.1.23), encoded by Shewanella_baltica_S14_bc11__testmultiplegenomes.RAST.CDS.4195.
- ATP + H+ + dUMP <-> ADP + dUDP in the cytosol_0. ATP dUMP phosphotransferase (EC 2.7.4.4, 2.7.4.9), encoded by Shewanella_baltica_S14_bc11__testmultiplegenomes.RAST.CDS.2508.
- H2O + dUMP -> Phosphate + Deoxyuridine in the cytosol_0. 2 Deoxyuridine 5 monophosphate phosphohydrolase (EC 3.1.3.5), encoded by Shewanella_baltica_S14_bc11__testmultiplegenomes.RAST.CDS.1196 or Shewanella_baltica_S14_bc11__testmultiplegenomes.RAST.CDS.1196 or (Shewanella_baltica_S14_bc11__testmultiplegenomes.RAST.CDS.3160 or Shewanella_baltica_S14_bc11__testmultiplegenomes.RAST.CDS.1783) or (Shewanella_baltica_S14_bc11__testmultiplegenomes.RAST.CDS.1196 or Shewanella_baltica_S14_bc11__testmultiplegenomes.RAST.CDS.2668).
- ATP + Deoxyuridine -> ADP + H+ + dUMP in the cytosol_0. ATP:deoxyuridine 5'-phosphotransferase (EC 2.7.1.21), encoded by Shewanella_baltica_S14_bc11__testmultiplegenomes.RAST.CDS.1500.
- 5-10-Methylenetetrahydrofolate + dUMP -> dTMP + Dihydrofolate in the cytosol_0. 5,10-Methylenetetrahydrofolate:dUMP C-methyltransferase (EC 2.1.1.45), encoded by Shewanella_baltica_S14_bc11__testmultiplegenomes.RAST.CDS.3319.
- H2O + dTMP -> Phosphate + Thymidine in the cytosol_0. Thymidylate 5'-phosphohydrolase (EC 3.1.3.35, 3.1.3.5), encoded by (Shewanella_baltica_S14_bc11__testmultiplegenomes.RAST.CDS.2668 or Shewanella_baltica_S14_bc11__testmultiplegenomes.RAST.CDS.1196) or (Shewanella_baltica_S14_bc11__testmultiplegenomes.RAST.CDS.1783 or Shewanella_baltica_S14_bc11__testmultiplegenomes.RAST.CDS.3160) or Shewanella_baltica_S14_bc11__testmultiplegenomes.RAST.CDS.1196.
- ATP + Thymidine -> ADP + H+ + dTMP in the cytosol_0. ATP:thymidine 5'-phosphotransferase (EC 2.7.1.21), encoded by Shewanella_baltica_S14_bc11__testmultiplegenomes.RAST.CDS.1500.
- ATP + H+ + dTMP <-> ADP + dTDP in the cytosol_0. ATP:dTMP phosphotransferase (EC 2.7.4.12, 2.7.4.13, 2.7.4.9), encoded by Shewanella_baltica_S14_bc11__testmultiplegenomes.RAST.CDS.2508.
- H2O + H+ + dCTP -> NH3 + dUTP in the cytosol_0. dCTP aminohydrolase (EC 3.5.4.13), encoded by Shewanella_baltica_S14_bc11__testmultiplegenomes.RAST.CDS.2511.
- ATP + 2'-Deoxy-5-hydroxymethylcytidine-5'-diphosphate -> ADP + 2'-Deoxy-5-hydroxymethylcytidine-5'-triphosphate in the cytosol_0. ATP 2 deoxy 5 hydroxymethylcytidine 5 diphosphate phosphotransferase (EC 2.7.4.6), encoded by Shewanella_baltica_S14_bc11__testmultiplegenomes.RAST.CDS.2426.
- H2O + dCMP -> Phosphate + Deoxycytidine in the cytosol_0. 2'-Deoxycytidine 5'-monophosphate phosphohydrolase (EC 3.1.3.-, 3.1.3.5), encoded by Shewanella_baltica_S14_bc11__testmultiplegenomes.RAST.CDS.1196 or (Shewanella_baltica_S14_bc11__testmultiplegenomes.RAST.CDS.3160 or Shewanella_baltica_S14_bc11__testmultiplegenomes.RAST.CDS.1783) or (Shewanella_baltica_S14_bc11__testmultiplegenomes.RAST.CDS.1196 or Shewanella_baltica_S14_bc11__testmultiplegenomes.RAST.CDS.2668).
- H2O + H+ + Deoxycytidine -> NH3 + Deoxyuridine in the cytosol_0. Deoxycytidine aminohydrolase (EC 3.5.4.14, 3.5.4.5), encoded by Shewanella_baltica_S14_bc11__testmultiplegenomes.RAST.CDS.2815.
- H2O + UDP-glucose -> 2 H+ + Glucose-1-phosphate + UMP in the cytosol_0. UDP glucose glucophosphohydrolase (EC 3.6.1.45, 3.6.1.8, 3.6.1.9), encoded by Shewanella_baltica_S14_bc11__testmultiplegenomes.RAST.CDS.1783.
- PRPP + Orotate -> PPi + H+ + Orotidylic acid in the cytosol_0. Orotidine 5 phosphate diphosphate phospho alpha D ribosyl transferase (EC 2.4.2.10), encoded by Shewanella_baltica_S14_bc11__testmultiplegenomes.RAST.CDS.4199.
- H+ + Orotidylic acid -> CO2 + UMP in the cytosol_0. orotidine 5 phosphate carboxy lyase UMP forming (EC 4.1.1.23), encoded by Shewanella_baltica_S14_bc11__testmultiplegenomes.RAST.CDS.2311.
- H2O + S-Dihydroorotate <-> H+ + N-Carbamoyl-L-aspartate in the cytosol_0. (S)-Dihydroorotate amidohydrolase (EC 3.5.2.3), encoded by Shewanella_baltica_S14_bc11__testmultiplegenomes.RAST.CDS.3568.
- H2O + 2',3'-Cyclic CMP -> H+ + 3'-CMP in the cytosol_0. 2',3'-Cyclic CMP 3'-nucleotidohydrolase (EC 3.1.4.16), encoded by Shewanella_baltica_S14_bc11__testmultiplegenomes.RAST.CDS.1730.
- H2O + CMP -> Phosphate + Cytidine in the cytosol_0. Cytidine-5'-monophosphate phosphohydrolase (EC 3.1.3.5, 3.1.3.91), encoded by (Shewanella_baltica_S14_bc11__testmultiplegenomes.RAST.CDS.2668 or Shewanella_baltica_S14_bc11__testmultiplegenomes.RAST.CDS.1196) or (Shewanella_baltica_S14_bc11__testmultiplegenomes.RAST.CDS.1783 or Shewanella_baltica_S14_bc11__testmultiplegenomes.RAST.CDS.3160) or Shewanella_baltica_S14_bc11__testmultiplegenomes.RAST.CDS.1196.
- GTP + Cytidine -> GDP + CMP + H+ in the cytosol_0. GTP:cytidine 5'-phosphotransferase (EC 2.7.1.-, 2.7.1.48), encoded by Shewanella_baltica_S14_bc11__testmultiplegenomes.RAST.CDS.2512.
- TTP + Cytidine -> CMP + H+ + dTDP in the cytosol_0. dTTP:cytidine 5'-phosphotransferase (EC 2.7.1.48), encoded by Shewanella_baltica_S14_bc11__testmultiplegenomes.RAST.CDS.2512.
- ATP + Cytidine -> ADP + CMP + H+ in the cytosol_0. ATP:cytidine 5'-phosphotransferase (EC 2.7.1.-, 2.7.1.213, 2.7.1.48), encoded by Shewanella_baltica_S14_bc11__testmultiplegenomes.RAST.CDS.2512.
- UTP + Cytidine -> UDP + CMP + H+ in the cytosol_0. UTP:cytidine 5'-phosphotransferase (EC 2.7.1.48), encoded by Shewanella_baltica_S14_bc11__testmultiplegenomes.RAST.CDS.2512.
- dATP + Cytidine -> CMP + H+ + dADP in the cytosol_0. dATP:cytidine 5'-phosphotransferase (EC 2.7.1.48), encoded by Shewanella_baltica_S14_bc11__testmultiplegenomes.RAST.CDS.2512.
- dGTP + Cytidine -> CMP + H+ + dGDP in the cytosol_0. dGTP:cytidine 5'-phosphotransferase (EC 2.7.1.48), encoded by Shewanella_baltica_S14_bc11__testmultiplegenomes.RAST.CDS.2512.
- H2O + H+ + Cytidine -> NH3 + Uridine in the cytosol_0. Cytidine aminohydrolase (EC 3.5.4.5), encoded by Shewanella_baltica_S14_bc11__testmultiplegenomes.RAST.CDS.2815.
- H2O + 2',3'-Cyclic UMP -> H+ + 3'-UMP in the cytosol_0. 2',3'-Cyclic UMP 3'-nucleotidohydrolase (EC 3.1.4.16), encoded by Shewanella_baltica_S14_bc11__testmultiplegenomes.RAST.CDS.1730.
- H2O + H+ + 5-Methylcytosine -> NH3 + Thymine in the cytosol_0. 5-Methylcytosine aminohydrolase (EC 3.5.4.1), encoded by Shewanella_baltica_S14_bc11__testmultiplegenomes.RAST.CDS.3242.
- H2O + UppppU -> UTP + H+ + UMP in the cytosol_0. P1 P4 bis5 uridyl tetraphosphate uridylohydrolase (EC 3.6.1.17), encoded by Shewanella_baltica_S14_bc11__testmultiplegenomes.RAST.CDS.2702.
- H2O + UTP -> PPi + 2 H+ + UMP in the cytosol_0. Uridine triphosphate pyrophosphohydrolase (EC 3.6.1.19, 3.6.1.8), encoded by Shewanella_baltica_S14_bc11__testmultiplegenomes.RAST.CDS.1189.
- H2O + ATP + L-Glutamine + UTP -> ADP + Phosphate + L-Glutamate + CTP + 2 H+ in the cytosol_0. UTP L glutamine amido ligase ADP forming (EC 6.3.4.2), encoded by Shewanella_baltica_S14_bc11__testmultiplegenomes.RAST.CDS.1190.
- CTP + trdrd -> H2O + dCTP + trdox in the cytosol_0. 2 Deoxyuridine 5 triphosphate oxydized thioredoxin 2 oxidoreductase (EC 1.17.4.2), encoded by Shewanella_baltica_S14_bc11__testmultiplegenomes.RAST.CDS.2846.
- H2O + CTP + H+ -> NH3 + UTP in the cytosol_0. CTP aminohydrolase (EC 3.5.4.13), encoded by Shewanella_baltica_S14_bc11__testmultiplegenomes.RAST.CDS.2511.
- UTP + trdrd -> H2O + dUTP + trdox in the cytosol_0. 2 Deoxyuridine 5 triphosphate oxydized thioredoxin 2 oxidoreductase (EC 1.17.4.2), encoded by Shewanella_baltica_S14_bc11__testmultiplegenomes.RAST.CDS.2846.
- ATP + NH3 + UTP -> ADP + Phosphate + CTP + 2 H+ in the cytosol_0. UTP:ammonia ligase(ADP-forming) (EC 6.3.4.2), encoded by Shewanella_baltica_S14_bc11__testmultiplegenomes.RAST.CDS.1190.
- ADP + CTP -> ATP + CDP in the cytosol_0. ATP CDP phosphotransferase (EC 2.7.4.6), encoded by Shewanella_baltica_S14_bc11__testmultiplegenomes.RAST.CDS.2426.
- H2O + CTP -> PPi + CMP + 2 H+ in the cytosol_0. CTP diphosphohydrolase diphosphate forming (EC 3.6.1.-, 3.6.1.65, 3.6.1.8), encoded by Shewanella_baltica_S14_bc11__testmultiplegenomes.RAST.CDS.1189.
- ADP + UTP -> ATP + UDP in the cytosol_0. ATP UDP phosphotransferase (EC 2.7.4.6), encoded by Shewanella_baltica_S14_bc11__testmultiplegenomes.RAST.CDS.2426.
- H2O + UDP -> Phosphate + 2 H+ + UMP in the cytosol_0. UDP phosphohydrolase (EC 3.6.1.5, 3.6.1.6), encoded by Shewanella_baltica_S14_bc11__testmultiplegenomes.RAST.CDS.43.
- H2O + 2 ATP + L-Glutamine + H2CO3 -> 2 ADP + Phosphate + L-Glutamate + 2 H+ + Carbamoylphosphate in the cytosol_0. hydrogen carbonate L glutamine amido ligase ADP forming carbamate phosphorylating (EC 6.3.5.5), encoded by Shewanella_baltica_S14_bc11__testmultiplegenomes.RAST.CDS.1016 and Shewanella_baltica_S14_bc11__testmultiplegenomes.RAST.CDS.1017.
- L-Aspartate + Carbamoylphosphate -> Phosphate + H+ + N-Carbamoyl-L-aspartate in the cytosol_0. Carbamoyl-phosphate:L-aspartate carbamoyltransferase (EC 2.1.3.2), encoded by Shewanella_baltica_S14_bc11__testmultiplegenomes.RAST.CDS.3346.
- ADP + TTP -> ATP + dTDP in the cytosol_0. ATP dTDP phosphotransferase (EC 2.7.4.6), encoded by Shewanella_baltica_S14_bc11__testmultiplegenomes.RAST.CDS.2426.
- UDP + trdrd -> H2O + dUDP + trdox in the cytosol_0. 2 Deoxyuridine 5 diphosphate oxidized thioredoxin 2 oxidoreductase (EC 1.17.4.1), encoded by Shewanella_baltica_S14_bc11__testmultiplegenomes.RAST.CDS.2329 or Shewanella_baltica_S14_bc11__testmultiplegenomes.RAST.CDS.2328.
- NADP + trdrd -> NADPH + H+ + trdox in the cytosol_0. NADPH oxidized thioredoxin oxidoreductase (EC 1.6.4.5, 1.8.1.9), encoded by Shewanella_baltica_S14_bc11__testmultiplegenomes.RAST.CDS.2242.